One subsystem of AGORA 1.03 Aeromonas jandaei Riv2, a genome-scale metabolic model of Aeromonas jandaei Riv2: 3 reactions and 1 gene.

reaction | equation | compartment | EC | gene rule | PMID
Myo-Inositol 1-Phosphatase | Water + 1D-myo-inositol 1-phosphate(2-) => myo-inositol + hydrogenphosphate | cytosol | 3.1.3.25 | g.239699.CDS.2249 | -
Myo-Inositol 3-Phosphatase | Water + 1D-myo-inositol 3-phosphate(2-) => myo-inositol + hydrogenphosphate | cytosol | 3.1.3.25 | g.239699.CDS.2249 | -
Myo-Inositol 4-Phosphatase | Water + 1D-myo-inositol 4-phosphate(2-) => myo-inositol + hydrogenphosphate | cytosol | 3.1.3.25 | g.239699.CDS.2249 | -

Subsystem: Inositol phosphate metabolism